One subsystem of Model Exported from COBRA Toolbox (emilpaulitz/PCM), a genome-scale metabolic model of an organism or community that the file does not name: 13 reactions and 8 genes.

reaction | equation | compartment | EC | gene rule | PMID
ATP:L-aspartate 4-phosphotransferase | Adenosine 5-triphosphate + Aspartate => Adenosine 5-diphosphate + Aspartyl-4-phosphate | chloroplast | 2.7.2.4 | ATN13_3G11080 | -
L-Aspartate-4-semialdehyde:NADP+ oxidoreductase (phosphorylating) (reversible) | Nicotinamide adenine dinucleotide phosphate - reduced + H+, proton + Aspartyl-4-phosphate => Nicotinamide adenine dinucleotide phosphate + Orthophosphate + Aspartate 4-semialdehyde | chloroplast | 1.2.1.11 | - | -
Tetrahydrodipicolinate synthase | Pyruvate + Aspartate 4-semialdehyde => H2O, water + H+, proton + (2S,4S)-4-Hydroxy-2,3,4,5-tetrahydrodipicolinate | chloroplast | 4.3.3.7 | ATN13_2G44520 | -
DAP aminotransferase | H2O, water + Glutamate + H+, proton + 2,3,4,5-Tetrahydrodipicolinate => alpha-Ketoglutarate, 2-Oxoglutarate + Diaminopimelate | chloroplast | 2.6.1.83 | ATN13_4G40880 | -
LL-2,6-diaminoheptanedioate:2-oxoglutarate aminotransferase | alpha-Ketoglutarate, 2-Oxoglutarate + Diaminopimelate => H2O, water + Glutamate + H+, proton + 2,3,4,5-Tetrahydrodipicolinate | chloroplast | 2.6.1.83 | ATN13_4G40880 | -
LL-2,6-diaminoheptanedioate:2-oxoglutarate aminotransferase (reversible) | H2O, water + Glutamate + H+, proton + 2,3,4,5-Tetrahydrodipicolinate => alpha-Ketoglutarate, 2-Oxoglutarate + Diaminopimelate | chloroplast | 2.6.1.83 | ATN13_4G40880 | -
LL-2,6-Diaminoheptanedioate 2-epimerase | Diaminopimelate => meso-Diaminopimelate | chloroplast | 5.1.1.7 | ATN13_3G49200 | -
DAP decarboxylase | H+, proton + meso-Diaminopimelate => CO2, carbon dioxide + Lysine | chloroplast | 4.1.1.20 | ATN13_3G23510 | -
DAP decarboxylase | H+, proton + meso-Diaminopimelate => CO2, carbon dioxide + Lysine | chloroplast | 4.1.1.20 | ATN13_5G20070 | -
LL-2,6-Diaminoheptanedioate 2-epimerase (reversible) | meso-Diaminopimelate => Diaminopimelate | chloroplast | 5.1.1.7 | ATN13_3G49200 | -
L-Aspartate-4-semialdehyde:NADP+ oxidoreductase (phosphorylating) | Nicotinamide adenine dinucleotide phosphate + Orthophosphate + Aspartate 4-semialdehyde => Nicotinamide adenine dinucleotide phosphate - reduced + H+, proton + Aspartyl-4-phosphate | chloroplast | 1.2.1.11 | - | -
ATP:L-aspartate 4-phosphotransferase | Adenosine 5-triphosphate + Aspartate => Adenosine 5-diphosphate + Aspartyl-4-phosphate | chloroplast | 2.7.2.4 | ATN13_4G26920 | -
ATP:L-aspartate 4-phosphotransferase | Adenosine 5-triphosphate + Aspartate => Adenosine 5-diphosphate + Aspartyl-4-phosphate | chloroplast | 2.7.2.4 | ATN13_5G21110 | -

Genes: ATN13_4G40880, ATN13_3G23510, ATN13_5G20070, ATN13_2G44520, ATN13_3G11080, ATN13_4G26920, ATN13_5G21110, ATN13_3G49200

Subsystem: MetaCyc:L-lysine biosynthesis VI